# Biosynthesis of secondary metabolites - Sphingomonas sp. M1-B02 (part 2 of 2)
KEGG pathway spmb01110
Organism: Sphingomonas sp. M1-B02 (Prokaryotes > Bacteria > Alphaproteobacteria > Sphingomonas)
The steps and any description are KEGG's general ones. This genome's genes are matched to them by orthology.
Only part of this genome's gene assignments is listed here.

Further reactions:
* Pyruvate <=> Phosphoenolpyruvate. ATP + Pyruvate <=> ADP + Phosphoenolpyruvate (R00200, EC 2.7.1.40). Catalysed by pyruvate kinase: pyk (OKW87_14785).
* Pyruvate <=> Acetyl-CoA. Pyruvate + CoA + NAD+ <=> Acetyl-CoA + CO2 + NADH + H+ (R00209, EC 1.2.1.104). Catalysed by pyruvate dehydrogenase E1 component subunit alpha: pdhA (OKW87_03035); dihydrolipoyl dehydrogenase: lpdA; pyruvate dehydrogenase E2 component (dihydrolipoyllysine-residue acetyltransferase): OKW87_07025.
* Sinapyl alcohol <=> Syringyl lignin (R03919, EC 1.11.1.21). Catalysed by catalase-peroxidase: katG (OKW87_17075).
* Coniferyl alcohol <=> Guaiacyl lignin (R02596, EC 1.11.1.21). Catalysed by catalase-peroxidase: katG.
* 4-Coumaryl alcohol <=> p-Hydroxyphenyl lignin (R04007, EC 1.11.1.21). Catalysed by catalase-peroxidase: katG.
* all-trans-Neurosporene <=> beta-Zeacarotene (R04801, EC 5.5.1.19). Catalysed by lycopene beta-cyclase: crtY.
* Chloroxanthin <=> 3,4-Dihydrospheroidene. Chloroxanthin + S-Adenosyl-L-methionine <=> 3,4-Dihydrospheroidene + S-Adenosyl-L-homocysteine (R07533, EC 2.1.1.210). Catalysed by demethylspheroidene O-methyltransferase: OKW87_01955.
* Chloroxanthin <=> Demethylspheroidene (R07534, EC 1.3.99.27). Catalysed by 1-hydroxycarotenoid 3,4-desaturase: crtI.
* Demethylspheroidene <=> Spheroidene. Demethylspheroidene + S-Adenosyl-L-methionine <=> Spheroidene + S-Adenosyl-L-homocysteine (R07535, EC 2.1.1.210). Catalysed by demethylspheroidene O-methyltransferase: OKW87_01955.
* Dimethylallyl diphosphate <=> tRNA containing 6-isopentenyladenosine. Dimethylallyl diphosphate + tRNA adenine <=> Diphosphate + tRNA containing 6-isopentenyladenosine (R01122, EC 2.5.1.75). Catalysed by tRNA dimethylallyltransferase: miaA (OKW87_00785).
* Dimethylallyl diphosphate <=> 1-Hydroxy-2-methyl-2-butenyl 4-diphosphate. Dimethylallyl diphosphate + 2 Oxidized ferredoxin + H2O <=> 1-Hydroxy-2-methyl-2-butenyl 4-diphosphate + 2 Reduced ferredoxin + 2 H+ (R08210, EC 1.17.7.4). Catalysed by 4-hydroxy-3-methylbut-2-en-1-yl diphosphate reductase: ispH.
* Menaquinone <=> Menaquinol. Menaquinone + H+ + NADH <=> Menaquinol + NAD+ (R02964, EC 1.6.5.2). Catalysed by NAD(P)H dehydrogenase (quinone): wrbA (OKW87_06990).
* Phylloquinol <=> Phylloquinone. Phylloquinone + NADH + H+ <=> Phylloquinol + NAD+ (R03816, EC 1.6.5.2). Catalysed by NAD(P)H dehydrogenase (quinone): wrbA.
* 2-Oxoglutarate <=> Succinyl-CoA. 2-Oxoglutarate + CoA + NAD+ <=> Succinyl-CoA + CO2 + NADH + H+ (R08549, EC 1.2.1.105). Catalysed by dihydrolipoyl dehydrogenase: lpdA; 2-oxoglutarate dehydrogenase E2 component (dihydrolipoamide succinyltransferase): odhB (OKW87_14365).
* L-Glutamate <=> 2-Oxoglutarate. 2 L-Glutamate + NADP+ <=> L-Glutamine + 2-Oxoglutarate + NADPH + H+ (R00114, EC 1.4.1.13). Catalysed by glutamate synthase (NADPH) large chain: gltB (OKW87_12595).
* L-Glutamate <=> L-Glutamyl 5-phosphate. ATP + L-Glutamate <=> ADP + L-Glutamyl 5-phosphate (R00239, EC 2.7.2.11). Catalysed by glutamate 5-kinase: proB (OKW87_05815).
* N-Acetyl-L-glutamate <=> N-Acetyl-L-glutamate 5-phosphate. ATP + N-Acetyl-L-glutamate <=> ADP + N-Acetyl-L-glutamate 5-phosphate (R02649, EC 2.7.2.8). Catalysed by acetylglutamate kinase: argB (OKW87_10100).
* Uroporphyrinogen I <=> Coproporphyrinogen I. Uroporphyrinogen I <=> Coproporphyrinogen I + 4 CO2 (R04972, EC 4.1.1.37). Catalysed by uroporphyrinogen decarboxylase: hemE.
* Protoporphyrin <=> Magnesium protoporphyrin. ATP + Protoporphyrin + Magnesium cation + H2O <=> ADP + Orthophosphate + Magnesium protoporphyrin + 2 H+ (R03877, EC 6.6.1.1). Catalysed by magnesium chelatase subunit H: OKW87_02065.
* Magnesium protoporphyrin <=> Magnesium protoporphyrin monomethyl ester. S-Adenosyl-L-methionine + Magnesium protoporphyrin <=> S-Adenosyl-L-homocysteine + Magnesium protoporphyrin monomethyl ester (R04237, EC 2.1.1.11). Catalysed by magnesium-protoporphyrin O-methyltransferase: bchM (OKW87_02055).
* Magnesium protoporphyrin monomethyl ester <=> 13(1)-Hydroxy-magnesium-protoporphyrin IX 13-monomethyl ester. Magnesium protoporphyrin monomethyl ester + NADPH + H+ + Oxygen <=> 13(1)-Hydroxy-magnesium-protoporphyrin IX 13-monomethyl ester + NADP+ + H2O (R06265, EC 1.14.13.81). Catalysed by magnesium-protoporphyrin IX monomethyl ester (oxidative) cyclase: acsF (OKW87_02025).
* 13(1)-Hydroxy-magnesium-protoporphyrin IX 13-monomethyl ester <=> 13(1)-Oxo-magnesium-protoporphyrin IX 13-monomethyl ester. 13(1)-Hydroxy-magnesium-protoporphyrin IX 13-monomethyl ester + NADPH + H+ + Oxygen <=> 13(1)-Oxo-magnesium-protoporphyrin IX 13-monomethyl ester + NADP+ + 2 H2O (R06266, EC 1.14.13.81). Catalysed by magnesium-protoporphyrin IX monomethyl ester (oxidative) cyclase: acsF.
* 13(1)-Oxo-magnesium-protoporphyrin IX 13-monomethyl ester <=> Divinylprotochlorophyllide. 13(1)-Oxo-magnesium-protoporphyrin IX 13-monomethyl ester + NADPH + H+ + Oxygen <=> Divinylprotochlorophyllide + NADP+ + 2 H2O (R06267, EC 1.14.13.81). Catalysed by magnesium-protoporphyrin IX monomethyl ester (oxidative) cyclase: acsF.
* 3-Phospho-D-glycerate <=> 3-Phospho-D-glyceroyl phosphate. ATP + 3-Phospho-D-glycerate <=> ADP + 3-Phospho-D-glyceroyl phosphate (R01512, EC 2.7.2.3). Catalysed by phosphoglycerate kinase: OKW87_02770.
* 3-Phospho-D-glycerate <=> 3-Phosphonooxypyruvate. 3-Phospho-D-glycerate + NAD+ <=> 3-Phosphonooxypyruvate + NADH + H+ (R01513, EC 1.1.1.95). Catalysed by D-3-phosphoglycerate dehydrogenase / 2-oxoglutarate reductase: serA (OKW87_13750).
* L-Serine <=> O-Phospho-L-serine. O-Phospho-L-serine + H2O <=> L-Serine + Orthophosphate (R00582, EC 3.1.3.3). Catalysed by phosphoserine phosphatase: serB (OKW87_00790).
* L-Cystathionine <=> L-Homocysteine. L-Cystathionine + H2O <=> L-Homocysteine + Ammonia + Pyruvate (R01286, EC 4.4.1.13). Catalysed by cysteine-S-conjugate beta-lyase: metC (OKW87_14130).
* L-Homocysteine <=> L-Methionine. 5-Methyltetrahydrofolate + L-Homocysteine <=> Tetrahydrofolate + L-Methionine (R00946, EC 2.1.1.13). Catalysed by 5-methyltetrahydrofolate--homocysteine methyltransferase: metH (OKW87_15565).
* 2-(2'-Methylthio)ethylmalic acid <=> 3-(2'-Methylthio)ethylmalic acid (R08620, EC 4.2.1.170). Catalysed by 3-isopropylmalate/(R)-2-methylmalate dehydratase large subunit: leuC.
* 2-Phospho-D-glycerate <=> Phosphoenolpyruvate. 2-Phospho-D-glycerate <=> Phosphoenolpyruvate + H2O (R00658, EC 4.2.1.11). Catalysed by enolase 1/2/3: eno (OKW87_03025).
* 2-Phospho-D-glycerate <=> 3-Phospho-D-glycerate (R01518, EC 5.4.2.11). Catalysed by 2,3-bisphosphoglycerate-dependent phosphoglycerate mutase: gpmA (OKW87_14745).
* Ammonia <=> L-Glutamine. L-Glutamine + H2O <=> L-Glutamate + Ammonia (R00256, EC 3.5.1.2, 6.3.5.5). Catalysed by carbamoyl-phosphate synthase large subunit: carB; carbamoyl-phosphate synthase small subunit: carA; phosphoribosylformylglycinamidine synthase subunit PurQ / glutaminase: purQ (OKW87_02415).
* L-Proline <=> (S)-1-Pyrroline-5-carboxylate. L-Proline + Quinone <=> (S)-1-Pyrroline-5-carboxylate + Hydroquinone (R01253, EC 1.5.5.2). Catalysed by RHH-type transcriptional regulator, proline utilization regulon repressor / proline dehydrogenase / delta 1-pyrroline-5-carboxylate dehydrogenase: putA (OKW87_16540).
* Links D-Glyceraldehyde and D-Glycerate. D-Glyceraldehyde + NAD+ + H2O <=> D-Glycerate + NADH + H+ (R01752, EC 1.2.1.3). Catalysed by aldehyde dehydrogenase (NAD+): OKW87_16620.
* CDP-diacylglycerol <=> Phosphatidylserine. CDP-diacylglycerol + L-Serine <=> CMP + Phosphatidylserine (R01800, EC 2.7.8.8). Catalysed by CDP-diacylglycerol---serine O-phosphatidyltransferase: pssA (OKW87_03725).
* ADP <=> ATP. ATP + NDP <=> ADP + Nucleoside triphosphate (R00331, EC 2.7.4.6). Catalysed by nucleoside-diphosphate kinase: ndk (OKW87_02575).
* N-Acetyl-L-glutamate 5-semialdehyde <=> N-Acetyl-L-glutamate 5-phosphate. N-Acetyl-L-glutamate 5-semialdehyde + Orthophosphate + NADP+ <=> N-Acetyl-L-glutamate 5-phosphate + NADPH + H+ (R03443, EC 1.2.1.38). Catalysed by N-acetyl-gamma-glutamyl-phosphate reductase: argC (OKW87_05245).
* sn-Glycerol 3-phosphate <=> Glycerone phosphate. sn-Glycerol 3-phosphate + FAD <=> Glycerone phosphate + FADH2 (R00848, EC 1.1.5.3). Catalysed by glycerol-3-phosphate dehydrogenase: glpD (OKW87_16485).
* sn-Glycerol 3-phosphate <=> 1-Acyl-sn-glycerol 3-phosphate. Acyl phosphate + sn-Glycerol 3-phosphate <=> 1-Acyl-sn-glycerol 3-phosphate + Orthophosphate (R12241, EC 2.3.1.275). Catalysed by acyl phosphate:glycerol-3-phosphate acyltransferase: plsY (OKW87_09925).
* D-Ribulose 5-phosphate <=> D-Xylulose 5-phosphate (R01529, EC 5.1.3.1). Catalysed by ribulose-phosphate 3-epimerase: rpe (OKW87_13670).
* D-Glyceraldehyde 3-phosphate <=> Glycerone phosphate (R01015, EC 5.3.1.1). Catalysed by triosephosphate isomerase (TIM): tpiA (OKW87_04520).
* D-Glyceraldehyde 3-phosphate <=> 3-Phospho-D-glyceroyl phosphate. D-Glyceraldehyde 3-phosphate + Orthophosphate + NAD+ <=> 3-Phospho-D-glyceroyl phosphate + NADH + H+ (R01061, EC 1.2.1.12). Catalysed by glyceraldehyde 3-phosphate dehydrogenase (phosphorylating): gap (OKW87_02765).
* D-Glyceraldehyde 3-phosphate + D-Fructose 6-phosphate <=> D-Erythrose 4-phosphate + D-Xylulose 5-phosphate. D-Fructose 6-phosphate + D-Glyceraldehyde 3-phosphate <=> D-Erythrose 4-phosphate + D-Xylulose 5-phosphate (R01067, EC 2.2.1.1). Catalysed by transketolase: tkt (OKW87_02760).
* D-Glyceraldehyde 3-phosphate + Sedoheptulose 7-phosphate <=> D-Xylulose 5-phosphate + D-Ribose 5-phosphate. Sedoheptulose 7-phosphate + D-Glyceraldehyde 3-phosphate <=> D-Ribose 5-phosphate + D-Xylulose 5-phosphate (R01641, EC 2.2.1.1). Catalysed by transketolase: tkt.
* D-Ribose 5-phosphate <=> D-Ribulose 5-phosphate (R01056, EC 5.3.1.6). Catalysed by ribose 5-phosphate isomerase B: rpiB (OKW87_09880).
* D-Glyceraldehyde 3-phosphate + Sedoheptulose 7-phosphate <=> D-Erythrose 4-phosphate + D-Fructose 6-phosphate. Sedoheptulose 7-phosphate + D-Glyceraldehyde 3-phosphate <=> D-Erythrose 4-phosphate + D-Fructose 6-phosphate (R08575, EC 2.2.1.2). Catalysed by transaldolase: fsa (OKW87_09140).
* D-Fructose 6-phosphate <=> D-Fructose 1,6-bisphosphate. D-Fructose 1,6-bisphosphate + H2O <=> D-Fructose 6-phosphate + Orthophosphate (R00762, EC 3.1.3.11). Catalysed by fructose-1,6-bisphosphatase II / sedoheptulose-1,7-bisphosphatase: glpX (OKW87_13930).
* 2-Oxoadipate <=> Glutaryl-CoA. 2-Oxoadipate + CoA + NAD+ <=> Glutaryl-CoA + CO2 + NADH + H+ (R01933, EC 1.2.1.-). Catalysed by dihydrolipoyl dehydrogenase: lpdA; 2-oxoglutarate dehydrogenase E2 component (dihydrolipoamide succinyltransferase): odhB.
* Glutaryl-CoA <=> Crotonoyl-CoA. Glutaryl-CoA + Electron-transferring flavoprotein <=> Crotonoyl-CoA + Reduced electron-transferring flavoprotein + CO2 (R02488, EC 1.3.8.6). Catalysed by glutaryl-CoA dehydrogenase: OKW87_11690.
* Indole <=> L-Tryptophan. L-Serine + Indole <=> L-Tryptophan + H2O (R00674, EC 4.2.1.20). Catalysed by tryptophan synthase alpha chain: trpA.
* S-Adenosyl-L-methionine <=> S-Adenosylmethioninamine. S-Adenosyl-L-methionine + H+ <=> S-Adenosylmethioninamine + CO2 (R00178, EC 4.1.1.50). Catalysed by S-adenosylmethionine decarboxylase: speD (OKW87_12980).
* Propanoyl-CoA <=> (S)-Methylmalonyl-CoA. ATP + Propanoyl-CoA + HCO3- <=> ADP + Orthophosphate + (S)-Methylmalonyl-CoA (R01859, EC 6.4.1.3). Catalysed by propionyl-CoA carboxylase beta subunit: OKW87_04175.
* (S)-Malate <=> Fumarate. (S)-Malate <=> Fumarate + H2O (R01082, EC 4.2.1.2). Catalysed by fumarate hydratase, class II: fumC (OKW87_07335).
* alpha-D-Glucose 6-phosphate <=> beta-D-Glucose 6-phosphate (R02739, EC 5.3.1.9). Catalysed by glucose-6-phosphate isomerase: pgi (OKW87_10670).
* beta-D-Glucose 6-phosphate <=> D-Glucono-1,5-lactone 6-phosphate. beta-D-Glucose 6-phosphate + NADP+ <=> D-Glucono-1,5-lactone 6-phosphate + NADPH + H+ (R02736, EC 1.1.1.363, 1.1.1.49). Catalysed by glucose-6-phosphate 1-dehydrogenase: zwf (OKW87_05250).
* D-Glucono-1,5-lactone 6-phosphate <=> 6-Phospho-D-gluconate. D-Glucono-1,5-lactone 6-phosphate + H2O <=> 6-Phospho-D-gluconate (R02035, EC 3.1.1.31). Catalysed by 6-phosphogluconolactonase: pgl (OKW87_05255).
* beta-D-Glucose 6-phosphate <=> D-Glucono-1,5-lactone 6-phosphate. beta-D-Glucose 6-phosphate + NAD+ <=> D-Glucono-1,5-lactone 6-phosphate + NADH + H+ (R10907, EC 1.1.1.363). Catalysed by glucose-6-phosphate 1-dehydrogenase: zwf.
* alpha-D-Glucose 6-phosphate <=> beta-D-Fructose 6-phosphate (R02740, EC 5.3.1.9). Catalysed by glucose-6-phosphate isomerase: pgi.
* alpha-D-Glucose 6-phosphate <=> D-Fructose 6-phosphate (R13199, EC 5.3.1.9). Catalysed by glucose-6-phosphate isomerase: pgi.
* D-Glucose 6-phosphate <=> D-Fructose 6-phosphate (R00771, EC 5.3.1.9). Catalysed by glucose-6-phosphate isomerase: pgi.
* 1-Hydroxy-1,2-dihydrolycopene <=> 3,4-Dihydroanhydrorhodovibrin. 1-Hydroxy-1,2-dihydrolycopene + S-Adenosyl-L-methionine <=> 3,4-Dihydroanhydrorhodovibrin + S-Adenosyl-L-homocysteine (R07527, EC 2.1.1.210). Catalysed by demethylspheroidene O-methyltransferase: OKW87_01955.
* 3',4'-Dihydrorhodovibrin <=> 3,4,3',4'-Tetrahydrospirilloxanthin. 3',4'-Dihydrorhodovibrin + S-Adenosyl-L-methionine <=> 3,4,3',4'-Tetrahydrospirilloxanthin + S-Adenosyl-L-homocysteine (R07529, EC 2.1.1.210). Catalysed by demethylspheroidene O-methyltransferase: OKW87_01955.
* Succinate <=> Succinyl-CoA. ATP + Succinate + CoA <=> ADP + Orthophosphate + Succinyl-CoA (R00405, EC 6.2.1.5). Catalysed by succinyl-CoA synthetase alpha subunit: sucD (OKW87_14375); succinyl-CoA synthetase beta subunit: sucC (OKW87_12085).
* Succinate <=> Fumarate. Quinone + Succinate <=> Hydroquinone + Fumarate (R02164, EC 1.3.5.1). Catalysed by succinate dehydrogenase flavoprotein subunit: sdhA (OKW87_14425); succinate dehydrogenase cytochrome b subunit: sdhC (OKW87_14435); succinate dehydrogenase membrane anchor subunit: sdhD (OKW87_14430).
* Penicillin <=> Penicilloic acid. Penicillin + H2O <=> Penicilloic acid (R06363, EC 3.5.2.6). Catalysed by beta-lactamase class A: OKW87_13645.
* Fe-coproporphyrin III <=> Coproporphyrin III. Fe-coproporphyrin III + 2 H+ <=> Coproporphyrin III + Fe2+ (R11329, EC 4.99.1.9). Catalysed by protoporphyrin/coproporphyrin ferrochelatase: hemH.
* Aminofructose 6-phosphate <=> Iminoerythrose 4-phosphate. Aminofructose 6-phosphate + D-Ribose 5-phosphate <=> Iminoerythrose 4-phosphate + Sedoheptulose 7-phosphate (R06590, EC 2.2.1.1). Catalysed by transketolase: tkt.
* IMP <=> 1-(5'-Phosphoribosyl)-5-formamido-4-imidazolecarboxamide. IMP + H2O <=> 1-(5'-Phosphoribosyl)-5-formamido-4-imidazolecarboxamide (R01127, EC 3.5.4.10). Catalysed by phosphoribosylaminoimidazolecarboxamide formyltransferase / IMP cyclohydrolase: purH (OKW87_13660).
* IMP <=> Xanthosine 5'-phosphate. IMP + NAD+ + H2O <=> Xanthosine 5'-phosphate + NADH + H+ (R01130, EC 1.1.1.205). Catalysed by IMP dehydrogenase: guaB (OKW87_01500).
* Xanthosine 5'-phosphate <=> Xanthosine. Xanthosine 5'-phosphate + H2O <=> Xanthosine + Orthophosphate (R02719, EC 3.1.3.5). Catalysed by 5'/3'-nucleotidase: surE (OKW87_01565).
* Sulfate <=> Adenylyl sulfate. ATP + Sulfate <=> Diphosphate + Adenylyl sulfate (R00529, EC 2.7.7.4). Catalysed by bifunctional enzyme CysN/CysC: cysN (OKW87_17270); sulfate adenylyltransferase subunit 2: cysD (OKW87_17275).
* L-Asparagine <=> L-Aspartate. ATP + L-Aspartate + L-Glutamine + H2O <=> AMP + Diphosphate + L-Asparagine + L-Glutamate (R00578, EC 6.3.5.4). Catalysed by asparagine synthase (glutamine-hydrolysing): OKW87_01255.
* 5-Phosphoribosylamine <=> 5-Phospho-alpha-D-ribose 1-diphosphate. 5-Phosphoribosylamine + Diphosphate + L-Glutamate <=> L-Glutamine + 5-Phospho-alpha-D-ribose 1-diphosphate + H2O (R01072, EC 2.4.2.14). Catalysed by amidophosphoribosyltransferase: purF (OKW87_03320).
* Butanoyl-CoA <=> Crotonoyl-CoA. Butanoyl-CoA + FAD <=> FADH2 + Crotonoyl-CoA (R01175, EC 1.3.8.7). Catalysed by acyl-CoA dehydrogenase: OKW87_02655, OKW87_02695.
* alpha-D-Glucose <=> beta-D-Glucose (R01602, EC 5.1.3.3). Catalysed by aldose 1-epimerase: OKW87_10370.
* Apo-[acyl-carrier protein] <=> Acyl-carrier protein. CoA + Apo-[acyl-carrier protein] <=> Adenosine 3',5'-bisphosphate + Acyl-carrier protein (R01625, EC 2.7.8.7). Catalysed by holo-[acyl-carrier protein] synthase: acpS (OKW87_10265).
* Prunasin <=> Mandelonitrile. Prunasin + H2O <=> Mandelonitrile + D-Glucose (R02558, EC 3.2.1.21). Catalysed by beta-glucosidase: OKW87_10365.
* Prunasin <=> Amygdalin. Prunasin + D-Glucose <=> Amygdalin + H2O (R02985, EC 3.2.1.21). Catalysed by beta-glucosidase: OKW87_10365.
* (S)-2-Methylbutanoyl-CoA <=> 2-Methylbut-2-enoyl-CoA. (S)-2-Methylbutanoyl-CoA + Acceptor <=> 2-Methylbut-2-enoyl-CoA + Reduced acceptor (R03172, EC 1.3.8.7). Catalysed by acyl-CoA dehydrogenase: OKW87_02655, OKW87_02695.
* 5-Phosphoribosylamine <=> 5'-Phosphoribosylglycinamide. ATP + 5-Phosphoribosylamine + Glycine <=> ADP + Orthophosphate + 5'-Phosphoribosylglycinamide (R04144, EC 6.3.4.13). Catalysed by phosphoribosylamine---glycine ligase: purD (OKW87_14675).
* 5'-Phosphoribosylglycinamide <=> 5'-Phosphoribosyl-N-formylglycinamide. 10-Formyltetrahydrofolate + 5'-Phosphoribosylglycinamide <=> Tetrahydrofolate + 5'-Phosphoribosyl-N-formylglycinamide (R04325, EC 2.1.2.2). Catalysed by phosphoribosylglycinamide formyltransferase 1: purN (OKW87_03490).
* 5'-Phosphoribosyl-N-formylglycinamide <=> 2-(Formamido)-N1-(5'-phosphoribosyl)acetamidine. ATP + 5'-Phosphoribosyl-N-formylglycinamide + L-Glutamine + H2O <=> ADP + Orthophosphate + 2-(Formamido)-N1-(5'-phosphoribosyl)acetamidine + L-Glutamate (R04463, EC 6.3.5.3). Catalysed by phosphoribosylformylglycinamidine synthase subunit PurS: purS (OKW87_02420); phosphoribosylformylglycinamidine synthase subunit PurQ / glutaminase: purQ; phosphoribosylformylglycinamidine synthase subunit PurL: purL (OKW87_16790).
* 2-(Formamido)-N1-(5'-phosphoribosyl)acetamidine <=> Aminoimidazole ribotide. ATP + 2-(Formamido)-N1-(5'-phosphoribosyl)acetamidine <=> ADP + Orthophosphate + Aminoimidazole ribotide (R04208, EC 6.3.3.1). Catalysed by phosphoribosylformylglycinamidine cyclo-ligase: purM (OKW87_03495).
* 5-Carboxyamino-1-(5-phospho-D-ribosyl)imidazole <=> 1-(5-Phospho-D-ribosyl)-5-amino-4-imidazolecarboxylate (R07405, EC 5.4.99.18). Catalysed by 5-(carboxyamino)imidazole ribonucleotide mutase: purE (OKW87_14740).
* 1-(5-Phospho-D-ribosyl)-5-amino-4-imidazolecarboxylate <=> 1-(5'-Phosphoribosyl)-5-amino-4-(N-succinocarboxamide)-imidazole. ATP + 1-(5-Phospho-D-ribosyl)-5-amino-4-imidazolecarboxylate + L-Aspartate <=> ADP + Orthophosphate + 1-(5'-Phosphoribosyl)-5-amino-4-(N-succinocarboxamide)-imidazole (R04591, EC 6.3.2.6). Catalysed by phosphoribosylaminoimidazole-succinocarboxamide synthase: OKW87_02435.
* 1-(5'-Phosphoribosyl)-5-amino-4-(N-succinocarboxamide)-imidazole <=> 1-(5'-Phosphoribosyl)-5-amino-4-imidazolecarboxamide. 1-(5'-Phosphoribosyl)-5-amino-4-(N-succinocarboxamide)-imidazole <=> Fumarate + 1-(5'-Phosphoribosyl)-5-amino-4-imidazolecarboxamide (R04559, EC 4.3.2.2). Catalysed by adenylosuccinate lyase: purB (OKW87_15965).
* 1-(5'-Phosphoribosyl)-5-amino-4-imidazolecarboxamide <=> 1-(5'-Phosphoribosyl)-5-formamido-4-imidazolecarboxamide. 10-Formyltetrahydrofolate + 1-(5'-Phosphoribosyl)-5-amino-4-imidazolecarboxamide <=> Tetrahydrofolate + 1-(5'-Phosphoribosyl)-5-formamido-4-imidazolecarboxamide (R04560, EC 2.1.2.3). Catalysed by phosphoribosylaminoimidazolecarboxamide formyltransferase / IMP cyclohydrolase: purH.
* 2-Octaprenyl-3-methyl-5-hydroxy-6-methoxy-1,4-benzoquinone <=> Ubiquinone-8. 2-Octaprenyl-3-methyl-5-hydroxy-6-methoxy-1,4-benzoquinone + S-Adenosyl-L-methionine <=> Ubiquinone-8 + S-Adenosyl-L-homocysteine (R05614, EC 2.1.1.64). Catalysed by 2-polyprenyl-6-hydroxyphenyl methylase / 3-demethylubiquinone-9 3-methyltransferase: ubiG.
* Chlorophyllide <=> Protochlorophyllide. Chlorophyllide + Oxidized ferredoxin + 2 ADP + 2 Orthophosphate <=> Protochlorophyllide + Reduced ferredoxin + 2 ATP + 2 H2O (R06282, EC 1.3.7.7). Catalysed by light-independent protochlorophyllide reductase subunit L: bchL (OKW87_02060); light-independent protochlorophyllide reductase subunit B: bchB (OKW87_02070).
* Chlorophyllide <=> Chlorophyll a. Chlorophyllide + Phytyl diphosphate <=> Chlorophyll a + Diphosphate (R06284, EC 2.5.1.62). Catalysed by chlorophyll/bacteriochlorophyll a synthase: chlG (OKW87_02095).
* Chlorophyllide b <=> Chlorophyll b. Chlorophyllide b + Phytyl diphosphate <=> Chlorophyll b + Diphosphate (R09067, EC 2.5.1.62). Catalysed by chlorophyll/bacteriochlorophyll a synthase: chlG.
* Chlorophyllide <=> 3-Vinylbacteriochlorophyllide a. Chlorophyllide + 2 Reduced ferredoxin + ATP + H2O + 2 H+ <=> 3-Vinylbacteriochlorophyllide a + 2 Oxidized ferredoxin + ADP + Orthophosphate (R09053, EC 1.3.7.15). Catalysed by 3,8-divinyl chlorophyllide a/chlorophyllide a reductase subunit Y: bchY (OKW87_01970); 3,8-divinyl chlorophyllide a/chlorophyllide a reductase subunit Z: bchZ (OKW87_01975).
* 3-Vinylbacteriochlorophyllide a <=> 3-Hydroxyethylbacteriochlorophyllide a. 3-Vinylbacteriochlorophyllide a + H2O <=> 3-Hydroxyethylbacteriochlorophyllide a (R09054, EC 4.2.1.165). Catalysed by 3-vinyl bacteriochlorophyllide hydratase: bchF (OKW87_02080).
* 3-Hydroxyethylbacteriochlorophyllide a <=> Bacteriochlorophyllide a. 3-Hydroxyethylbacteriochlorophyllide a + NAD+ <=> Bacteriochlorophyllide a + NADH + H+ (R09055, EC 1.1.1.396). Catalysed by bacteriochlorophyllide a dehydrogenase: bchC (OKW87_01960).
* Bacteriochlorophyllide a <=> Geranylgeranyl bacteriochlorophyllide a. Geranylgeranyl diphosphate + Bacteriochlorophyllide a <=> Geranylgeranyl bacteriochlorophyllide a + Diphosphate (R11514, EC 2.5.1.133). Catalysed by chlorophyll/bacteriochlorophyll a synthase: chlG.
* Chlorophyllide <=> 3-Hydroxyethylchlorophyllide a. Chlorophyllide + H2O <=> 3-Hydroxyethylchlorophyllide a (R09059, EC 4.2.1.165). Catalysed by 3-vinyl bacteriochlorophyllide hydratase: bchF.
* 3-Hydroxyethylchlorophyllide a <=> 3-Hydroxyethylbacteriochlorophyllide a. 3-Hydroxyethylchlorophyllide a + 2 Reduced ferredoxin + ATP + H2O + 2 H+ <=> 3-Hydroxyethylbacteriochlorophyllide a + 2 Oxidized ferredoxin + ADP + Orthophosphate (R09060, EC 1.3.7.15). Catalysed by 3,8-divinyl chlorophyllide a/chlorophyllide a reductase subunit Y: bchY; 3,8-divinyl chlorophyllide a/chlorophyllide a reductase subunit Z: bchZ.
* UDP-glucose <=> D-Glucose 1-phosphate. UTP + D-Glucose 1-phosphate <=> Diphosphate + UDP-glucose (R00289, EC 2.7.7.9). Catalysed by UTP--glucose-1-phosphate uridylyltransferase: galU (OKW87_17350).
* D-Fructose <=> D-Fructose 6-phosphate. ATP + D-Fructose <=> ADP + D-Fructose 6-phosphate (R00760, EC 2.7.1.4). Catalysed by fructokinase: OKW87_07680, OKW87_08700.
* alpha,alpha'-Trehalose 6-phosphate <=> alpha,alpha-Trehalose. alpha,alpha'-Trehalose 6-phosphate + H2O <=> alpha,alpha-Trehalose + Orthophosphate (R02778, EC 3.1.3.12). Catalysed by trehalose 6-phosphate phosphatase: otsB (OKW87_15735).
* Enzyme N6-(dihydrolipoyl)lysine + NAD+ <=> Enzyme N6-(lipoyl)lysine + NADH + H+ (R07618, EC 1.8.1.4). Catalysed by dihydrolipoyl dehydrogenase: lpdA.

Other genes on the map:
* ppdK (OKW87_16340): pyruvate, orthophosphate dikinase [K01006; EC 2.7.9.1]
* plsX (OKW87_12145): phosphate acyltransferase [K03621; EC 2.3.1.274]
* aguB (OKW87_09840): N-carbamoylputrescine amidase [K12251; EC 3.5.1.53]

Modules complete in this genome:
* Valine/isoleucine biosynthesis, pyruvate => valine / 2-oxobutanoate => isoleucine (M00019)
* Cysteine biosynthesis, serine => cysteine (M00021)
* Shikimate pathway, phosphoenolpyruvate + erythrose-4P => chorismate (M00022)
* Tryptophan biosynthesis, chorismate => tryptophan (M00023)
* Histidine biosynthesis, PRPP => histidine (M00026)
* Glyoxylate cycle (M00012)
* Leucine biosynthesis, 2-oxoisovalerate => 2-oxoisocaproate (M00432)
* dTDP-L-Rha biosynthesis, Glc-1P => dTDP-L-Rha (M00793)
* Spirilloxanthin biosynthesis, bacteria, lycopene => spirilloxanthin (M01039)
* Zeaxanthin biosynthesis, lycopene => beta-carotene => zeaxanthin (M01045)
